AGORA2 Bacteroides faecis MAJ27: Vitamin B6 metabolism
Organism: Bacteroides faecis MAJ27
13 reactions and 15 genes.

reaction | equation | compartment | EC | gene rule | PMID
Erythronate 4-phosphate (4per) dehydrogenase | 4-Phospho-D-erythronate + NAD+ <-> H+ + NADH + 2-Oxo-3-hydroxy-4-phosphobutanoate | cytosol | 1.1.1.290 | 1077285.3.2899_4.peg or 1077285.3.2954_4.peg or 1077285.3.2985_4.peg or 1077285.3.879_3.peg | -
O-Phospho-4-hydroxy-L-threonine:2-oxoglutarate aminotransferase | L-glutamate + 2-Oxo-3-hydroxy-4-phosphobutanoate <-> 2-Oxoglutarate + O-Phospho-4-hydroxy-L-threonine | cytosol | 2.6.1.52 | 1077285.3.2953.peg or 1077285.3.2984.peg | -
4-Hydroxy-L-threonine synthase | H2O + O-Phospho-4-hydroxy-L-threonine -> 4-Hydroxy-L-threonine + phosphate | cytosol | 4.2.3.1 | g.23927.CDS.626 | -
Pyridoxine 5-phosphate synthase | 1-deoxy-D-xylulose 5-phosphate + NAD+ + O-Phospho-4-hydroxy-L-threonine -> CO2 + 2 H2O + H+ + NADH + Pyridoxine 5-phosphate + phosphate | cytosol | 2.6.99.2 | 1077285.3.peg.1382 | -
Pyridoxine 5-Phosphate Oxidase | O2 + Pyridoxine 5-phosphate -> Hydrogen peroxide + Pyridoxal 5-phosphate | cytosol | 1.4.3.5 | 1077285.3.4063.peg | -
pyridoxine 5-phosphate oxidase (anaerboic | NAD+ + Pyridoxine 5-phosphate -> H+ + NADH + Pyridoxal 5-phosphate | cytosol | 1.4.3.5 | 1077285.3.peg.4063 | -
NAD-dependent threonine 4-phosphate dehydrogenase | NAD+ + O-Phospho-4-hydroxy-L-threonine <-> 2-Amino-3-oxo-4-phosphonooxybutyrate + H+ + NADH | cytosol | 1.1.1.262 | 1077285.3.1844_6.peg | -
4-hydroxythreonine-4-phosphate dehydrogenase | 2-Amino-3-oxo-4-phosphonooxybutyrate + H+ -> 3-Amino-2-oxopropyl phosphate + CO2 | cytosol | 1.1.1.262 | g.23927.CDS.1869 | -
pyridoxine 5-phosphate synthase | 3-Amino-2-oxopropyl phosphate + 1-deoxy-D-xylulose 5-phosphate -> 2 H2O + H+ + Pyridoxine 5-phosphate + phosphate | cytosol | 2.6.99.2 | 1077285.3.1382.peg | -
Pyridoxamine Kinase | ATP + Pyridoxamine -> ADP + H+ + Pyridoxamine 5-phosphate | cytosol | 2.7.1.35 | g.23927.CDS.1924 | -
Pyridoxamine 5-Phosphate Oxidase | H2O + O2 + Pyridoxamine 5-phosphate -> Hydrogen peroxide + Ammonium + Pyridoxal 5-phosphate | cytosol | 1.4.3.5 | 1077285.3.peg.4063 | -
Pyridoxal Kinase | ATP + Pyridoxal -> ADP + H+ + Pyridoxal 5-phosphate | cytosol | 2.7.1.35 | 1077285.3.1918_11.peg | -
Pyridoxine Kinase | ATP + Pyridoxine -> ADP + H+ + Pyridoxine 5-phosphate | cytosol | 2.7.1.35 | g.23927.CDS.1924 | -

Genes: g.23927.CDS.626, g.23927.CDS.1869, 1077285.3.2953.peg, 1077285.3.2984.peg, 1077285.3.4063.peg, 1077285.3.peg.4063, 1077285.3.peg.1382, 1077285.3.1382.peg, 1077285.3.2899_4.peg, 1077285.3.2954_4.peg, 1077285.3.2985_4.peg, 1077285.3.879_3.peg, 1077285.3.1844_6.peg, g.23927.CDS.1924, 1077285.3.1918_11.peg